Glycolysis / Gluconeogenesis - Staphylococcus aureus RF122
KEGG pathway sab00010
Organism: Staphylococcus aureus RF122 (Prokaryotes > Bacteria > Bacilli > Staphylococcus)
Projected from a reference pathway through KEGG orthologs, so not all of it need apply to this organism.
Class: Metabolism > Carbohydrate metabolism

Glycolysis is the process of converting glucose into pyruvate and generating small amounts of ATP (energy) and NADH (reducing power). It is a central pathway that produces important precursor metabolites: six-carbon compounds of glucose-6P and fructose-6P and three-carbon compounds of glycerone-P, glyceraldehyde-3P, glycerate-3P, phosphoenolpyruvate, and pyruvate. Acetyl-CoA, another important precursor metabolite, is produced by oxidative decarboxylation of pyruvate. When the enzyme genes of this pathway are examined in completely sequenced genomes, the reaction steps of three-carbon compounds from glycerone-P to pyruvate form a conserved core module, which is found in almost all organisms and which sometimes contains operon structures in bacterial genomes. Gluconeogenesis is a synthesis pathway of glucose from noncarbohydrate precursors. It is essentially a reversal of glycolysis with minor variations of alternative paths.

Glycolysis (Embden-Meyerhof pathway), glucose => pyruvate (module M00001, complete in this genome):
Step 1: alpha-D-Glucose => alpha-D-Glucose 6-phosphate. ATP + alpha-D-Glucose <=> ADP + alpha-D-Glucose 6-phosphate (R01786, EC 2.7.1.2). Catalysed by glucokinase: glkA (SAB1419c).
Step 2: alpha-D-Glucose 6-phosphate <=> D-Fructose 6-phosphate (R13199, EC 5.3.1.9). Catalysed by glucose-6-phosphate isomerase: SAB0830.
Step 3: D-Fructose 6-phosphate => D-Fructose 1,6-bisphosphate. ATP + D-Fructose 6-phosphate <=> ADP + D-Fructose 1,6-bisphosphate (R00756, EC 2.7.1.11). Catalysed by 6-phosphofructokinase 1: pfkA (SAB1557c).
Step 4: D-Fructose 1,6-bisphosphate <=> Glycerone phosphate + D-Glyceraldehyde 3-phosphate (R01068, EC 4.1.2.13). Catalysed by fructose-bisphosphate aldolase, class I: fda (SAB2479); fructose-bisphosphate aldolase, class II: SAB2009c.
Step 5: Glycerone phosphate <=> D-Glyceraldehyde 3-phosphate. D-Glyceraldehyde 3-phosphate <=> Glycerone phosphate (R01015, EC 5.3.1.1). Catalysed by triosephosphate isomerase (TIM): tpiA (SAB0730).
Step 6: D-Glyceraldehyde 3-phosphate <=> 3-Phospho-D-glyceroyl phosphate. D-Glyceraldehyde 3-phosphate + Orthophosphate + NAD+ <=> 3-Phospho-D-glyceroyl phosphate + NADH + H+ (R01061, EC 1.2.1.12, 1.2.1.59). Catalysed by glyceraldehyde 3-phosphate dehydrogenase (phosphorylating): gap (SAB0728); glyceraldehyde-3-phosphate dehydrogenase (NAD(P)+) (phosphorylating): gap (SAB1546c). Alternatively: D-Glyceraldehyde 3-phosphate + Orthophosphate + NADP+ <=> 3-Phospho-D-glyceroyl phosphate + NADPH + H+ (R01063, EC 1.2.1.59). Catalysed by glyceraldehyde-3-phosphate dehydrogenase (NAD(P)+) (phosphorylating): gap.
Step 7: 3-Phospho-D-glyceroyl phosphate <=> 3-Phospho-D-glycerate. ATP + 3-Phospho-D-glycerate <=> ADP + 3-Phospho-D-glyceroyl phosphate (R01512, EC 2.7.2.3). Catalysed by phosphoglycerate kinase: pgk (SAB0729).
Step 8: 3-Phospho-D-glycerate <=> 2-Phospho-D-glycerate. 2-Phospho-D-glycerate <=> 3-Phospho-D-glycerate (R01518, EC 5.4.2.11, 5.4.2.12). Catalysed by 2,3-bisphosphoglycerate-dependent phosphoglycerate mutase: SAB0326, SAB2296c; 2,3-bisphosphoglycerate-independent phosphoglycerate mutase: pgm (SAB0731).
Step 9: 2-Phospho-D-glycerate <=> Phosphoenolpyruvate. 2-Phospho-D-glycerate <=> Phosphoenolpyruvate + H2O (R00658, EC 4.2.1.11). Catalysed by enolase 1/2/3: eno (SAB0732).
Step 10: Phosphoenolpyruvate => Pyruvate. ATP + Pyruvate <=> ADP + Phosphoenolpyruvate (R00200, EC 2.7.1.40). Catalysed by pyruvate kinase: pyk (SAB1556c).

Gluconeogenesis, oxaloacetate => fructose-6P (module M00003, complete in this genome):
Step 1: Oxaloacetate => Phosphoenolpyruvate. ATP + Oxaloacetate <=> ADP + Phosphoenolpyruvate + CO2 (R00341, EC 4.1.1.49). Catalysed by phosphoenolpyruvate carboxykinase (ATP): pckA (SAB1646).
Step 2: Phosphoenolpyruvate <=> 2-Phospho-D-glycerate. Reaction R00658 (eno), as in step 9 of module M00001.
Step 3: 2-Phospho-D-glycerate <=> 3-Phospho-D-glycerate. Reaction R01518 (SAB0326, SAB2296c, pgm), as in step 8 of module M00001.
Step 4: 3-Phospho-D-glycerate <=> 3-Phospho-D-glyceroyl phosphate. Reaction R01512 (pgk), as in step 7 of module M00001.
Step 5: 3-Phospho-D-glyceroyl phosphate <=> D-Glyceraldehyde 3-phosphate. Reaction R01061 (gap), as in step 6 of module M00001. Alternatively: Reaction R01063 (gap), as in step 6 of module M00001.
Step 6: D-Glyceraldehyde 3-phosphate <=> Glycerone phosphate. Reaction R01015 (tpiA), as in step 5 of module M00001.
Step 7: Glycerone phosphate + D-Glyceraldehyde 3-phosphate <=> D-Fructose 1,6-bisphosphate. Reaction R01068 (fda, SAB2009c), as in step 4 of module M00001.
Step 8: D-Fructose 1,6-bisphosphate => D-Fructose 6-phosphate. D-Fructose 1,6-bisphosphate + H2O <=> D-Fructose 6-phosphate + Orthophosphate (R00762, EC 3.1.3.11). Catalysed by fructose-1,6-bisphosphatase III: SAB2390.

Pyruvate oxidation, pyruvate => acetyl-CoA (module M00307, complete in this genome):
Step 1: Pyruvate + Thiamin diphosphate => 2-(alpha-Hydroxyethyl)thiamine diphosphate. Pyruvate + Thiamin diphosphate <=> 2-(alpha-Hydroxyethyl)thiamine diphosphate + CO2 (R00014, EC 1.2.4.1). Catalysed by pyruvate dehydrogenase E1 component subunit alpha: pdhA (SAB0959); pyruvate dehydrogenase E1 component subunit beta: pdhB (SAB0960).
Step 2: 2-(alpha-Hydroxyethyl)thiamine diphosphate + Enzyme N6-(lipoyl)lysine <=> [Dihydrolipoyllysine-residue acetyltransferase] S-acetyldihydrolipoyllysine + Thiamin diphosphate (R03270, EC 1.2.4.1). Catalysed by pyruvate dehydrogenase E1 component subunit alpha: pdhA; pyruvate dehydrogenase E1 component subunit beta: pdhB.
Step 3: [Dihydrolipoyllysine-residue acetyltransferase] S-acetyldihydrolipoyllysine <=> Acetyl-CoA + Enzyme N6-(dihydrolipoyl)lysine. Acetyl-CoA + Enzyme N6-(dihydrolipoyl)lysine <=> CoA + [Dihydrolipoyllysine-residue acetyltransferase] S-acetyldihydrolipoyllysine (R02569, EC 2.3.1.12). Catalysed by pyruvate dehydrogenase E2 component (dihydrolipoyllysine-residue acetyltransferase): pdhC (SAB0961).
- Alternative to steps 1-3: Pyruvate => Acetyl-CoA. Pyruvate + CoA + NAD+ <=> Acetyl-CoA + CO2 + NADH + H+ (R00209, EC 1.2.1.104). Catalysed by pyruvate dehydrogenase E1 component subunit alpha: pdhA; pyruvate dehydrogenase E1 component subunit beta: pdhB; dihydrolipoyl dehydrogenase: pdhD (SAB0962), SAB1391c; pyruvate dehydrogenase E2 component (dihydrolipoyllysine-residue acetyltransferase): pdhC. Alternatively: 2 Reduced ferredoxin + Acetyl-CoA + CO2 + 2 H+ <=> 2 Oxidized ferredoxin + Pyruvate + CoA (R01196, EC 1.2.7.11). Catalysed by 2-oxoglutarate/2-oxoacid ferredoxin oxidoreductase subunit alpha: SAB1151; 2-oxoglutarate/2-oxoacid ferredoxin oxidoreductase subunit beta: SAB1152.
Step 4: Enzyme N6-(dihydrolipoyl)lysine <=> Enzyme N6-(lipoyl)lysine. Enzyme N6-(dihydrolipoyl)lysine + NAD+ <=> Enzyme N6-(lipoyl)lysine + NADH + H+ (R07618, EC 1.8.1.4). Catalysed by dihydrolipoyl dehydrogenase: pdhD, SAB1391c.

Further reactions:
- alpha-D-Glucose <=> beta-D-Glucose (R01602, EC 5.1.3.3). Catalysed by aldose 1-epimerase: SAB2215c.
- beta-D-Glucose => beta-D-Glucose 6-phosphate. ATP + beta-D-Glucose <=> ADP + beta-D-Glucose 6-phosphate (R01600, EC 2.7.1.2). Catalysed by glucokinase: glkA.
- alpha-D-Glucose 6-phosphate <=> beta-D-Glucose 6-phosphate (R02739, EC 5.3.1.9). Catalysed by glucose-6-phosphate isomerase: SAB0830.
- alpha-D-Glucose 6-phosphate <=> beta-D-Fructose 6-phosphate (R02740, EC 5.3.1.9). Catalysed by glucose-6-phosphate isomerase: SAB0830.
- Acetate => Acetyl-CoA. ATP + Acetate + CoA <=> AMP + Diphosphate + Acetyl-CoA (R00235, EC 6.2.1.1). Catalysed by acetyl-CoA synthetase: acsA (SAB1593c), SAB2482c.
- Acetaldehyde <=> Acetate. Acetaldehyde + NAD+ + H2O <=> Acetate + NADH + H+ (R00710, EC 1.2.1.3). Catalysed by aldehyde dehydrogenase (NAD+): aldA (SAB0108), SAB2006c.
- (S)-Lactate <=> Pyruvate. (S)-Lactate + NAD+ <=> Pyruvate + NADH + H+ (R00703, EC 1.1.1.27). Catalysed by L-lactate dehydrogenase: SAB0180, ldh (SAB2475c).
- Ethanol <=> Acetaldehyde. Ethanol + NAD+ <=> Acetaldehyde + NADH + H+ (R00754, EC 1.1.1.1). Catalysed by acetaldehyde dehydrogenase / alcohol dehydrogenase: SAB0089; alcohol dehydrogenase, propanol-preferring: adhA (SAB0557).
- D-Glucose 1-phosphate <=> alpha-D-Glucose 6-phosphate (R00959, EC 5.4.2.2). Catalysed by phosphoglucomutase: SAB2371.
- D-Glucose => alpha-D-Glucose 6-phosphate. Protein N(pi)-phospho-L-histidine + D-Glucose <=> Protein histidine + alpha-D-Glucose 6-phosphate (R02738, EC 2.7.1.199). Catalysed by sugar PTS system EIIA component: SAB1277c; maltose/glucose PTS system EIICB component: SAB0181c; glucose PTS system EIICBA or EIICB component: glcA (SAB0129c), glcB (SAB2412c).
- Salicin => Salicin 6-phosphate. Protein N(pi)-phospho-L-histidine + Salicin <=> Protein histidine + Salicin 6-phosphate (R04394, EC 2.7.1.-). Catalysed by sugar PTS system EIIA component: SAB1277c.
- Salicin 6-phosphate => beta-D-Glucose 6-phosphate. Salicin 6-phosphate + H2O <=> Salicyl alcohol + beta-D-Glucose 6-phosphate (R05134, EC 3.2.1.86). Catalysed by 6-phospho-beta-glucosidase: bglA (SAB0205).
- Arbutin => Arbutin 6-phosphate. Protein N(pi)-phospho-L-histidine + Arbutin <=> Protein histidine + Arbutin 6-phosphate (R05132, EC 2.7.1.-). Catalysed by sugar PTS system EIIA component: SAB1277c.
- Arbutin 6-phosphate => beta-D-Glucose 6-phosphate. Arbutin 6-phosphate + H2O <=> Hydroquinone + beta-D-Glucose 6-phosphate (R05133, EC 3.2.1.86). Catalysed by 6-phospho-beta-glucosidase: bglA.

Compounds on the reference map, across all species:
Pyruvate; Acetyl-CoA; D-Glucose; Acetate; Oxaloacetate; Thiamin diphosphate; Phosphoenolpyruvate; Acetaldehyde; D-Fructose 6-phosphate; D-Glucose 1-phosphate; Glycerone phosphate; D-Glyceraldehyde 3-phosphate; (S)-Lactate; 3-Phospho-D-glycerate; beta-D-Glucose; 3-Phospho-D-glyceroyl phosphate; alpha-D-Glucose; D-Fructose 1,6-bisphosphate; Ethanol; 2-Phospho-D-glycerate; alpha-D-Glucose 6-phosphate; 2,3-Bisphospho-D-glycerate; beta-D-Glucose 6-phosphate; Salicin; 2-(alpha-Hydroxyethyl)thiamine diphosphate; Arbutin; Arbutin 6-phosphate; Salicin 6-phosphate; Enzyme N6-(lipoyl)lysine; Enzyme N6-(dihydrolipoyl)lysine; [Dihydrolipoyllysine-residue acetyltransferase] S-acetyldihydrolipoyllysine

Modules complete in this genome:
- Glycolysis, core module involving three-carbon compounds (M00002)
- Gluconeogenesis, oxaloacetate => fructose-6P (M00003)
- Glycolysis (Embden-Meyerhof pathway), glucose => pyruvate (M00001)
- Pyruvate oxidation, pyruvate => acetyl-CoA (M00307)

Related pathways:
- Citrate cycle (TCA cycle); Pentose phosphate pathway; Starch and sucrose metabolism; Pyruvate metabolism; Propanoate metabolism; Carbon fixation by Calvin cycle
